NAD metabolism in Enterococcus faecalis Pan7
Subsystem of AGORA2 Enterococcus faecalis Pan7, a genome-scale metabolic model of Enterococcus faecalis Pan7, version 2.01. It holds 11 reactions and 9 genes.

- ATP + NAD+ → ADP + H+ + NADP+ in the cytosol. NAD Kinase (EC 2.7.1.23), encoded by UMQ_RS15205.
- dTTP + NAD+ → dTDP + H+ + NADP+ in the cytosol. NAD kinase (dTTP) (EC 2.7.1.23), encoded by UMQ_RS15205.
- Hydrogen peroxide + H+ + NADH → 2 H2O + NAD+ in the cytosol. NADH peroxidase, encoded by UMQ_RS12405.
- phosphate + N-Ribosylnicotinamide ⇌ H+ + Nicotinamide + alpha-D-Ribose 1-phosphate in the cytosol. Purine-Nucleoside Phosphorylase (EC 2.4.2.-, 2.4.2.1), encoded by (UMQ_RS04775 or UMQ_RS04780) or UMQ_RS04775.
- H2O + Nicotinamide → Nicotinate + Ammonium in the cytosol. nicotinamidase (EC 3.5.1.19), encoded by UMQ_RS17600.
- H+ + Nicotinate + 5-Phospho-alpha-D-ribose 1-diphosphate → Nicotinate D-ribonucleotide + Diphosphate in the cytosol. NAPRTase (EC 2.4.2.11), encoded by UMQ_RS15010.
- ATP + H+ + Nicotinate D-ribonucleotide → Deamino-NAD+ + Diphosphate in the cytosol. Nicotinate-Nucleotide Adenylyltransferase (EC 2.7.7.1, 2.7.7.18), encoded by 1158666.3.2472_4.peg.
- ATP + Deamino-NAD+ + Ammonium → AMP + H+ + NAD+ + Diphosphate in the cytosol. NAD synthase (nh3) (EC 6.3.1.5, 6.3.5.1), encoded by 1158666.3.2292.peg.
- 5,6-Dimethylbenzimidazole + Nicotinate D-ribonucleotide → N1-(5-Phospho-alpha-D-ribosyl)-5,6-dimethylbenzimidazole + H+ + Nicotinate in the cytosol. Nicotinate-nucleotide dimethylbenzimidazole phosphoribosyltransferase (EC 2.4.2.21), no gene assigned.
- H+ + Nicotinate + alpha-D-Ribose 1-phosphate ⇌ Nicotinate D-ribonucleoside + phosphate in the cytosol. nucleotide phosphatase (EC 2.4.2.1), encoded by UMQ_RS04775 or UMQ_RS04780.
- H2O + Nicotinate D-ribonucleotide → Nicotinate D-ribonucleoside + phosphate in the cytosol. Nicotinate D-Ribonucleotide Phosphohydrolase (EC 3.1.3.-, 3.1.3.5), encoded by UMQ_RS04345.